Transport, periplasmatic in Escherichia coli KTE139 (part 5 of 6)
Subsystem of AGORA2 Escherichia coli KTE139, a genome-scale metabolic model of Escherichia coli KTE139, version 2.01. It holds 1143 reactions.

763. 3-(n-Morpholino)Propanesulfonic Acid diffusion extracellular to periplasm (MOPStex)
   3-(n-Morpholino)Propanesulfonic Acid [extracellular space] <-> 3-(n-Morpholino)Propanesulfonic Acid [periplasm]

764. MOPS transport via ABC system, periplasmatic (MOPSabcpp)
   ATP [cytosol] + H2O [cytosol] + 3-(n-Morpholino)Propanesulfonic Acid [periplasm] -> ADP [cytosol] + H+ [cytosol] + 3-(n-Morpholino)Propanesulfonic Acid [cytosol] + phosphate [cytosol]

765. Menaquinone 7 secretion, periplasmatic (MQN7tepp)
   Menaquinone 7 [cytosol] -> Menaquinone 7 [periplasm]

766. Menaquinone 7 diffusion extracellular to periplasm (MQN7tex)
   Menaquinone 7 [extracellular space] <-> Menaquinone 7 [periplasm]

767. Morphine 3-Glucuronide diffusion extracellular to periplasm (MRPHN_3GLCtex)
   Morphine 3-Glucuronide [extracellular space] <-> Morphine 3-Glucuronide [periplasm]

768. Glucuronate transport in via proton symport Morphine 3-Glucuronide, periplasmatic (MRPHN_3GLCt2pp)
   H+ [periplasm] + Morphine 3-Glucuronide [periplasm] -> H+ [cytosol] + Morphine 3-Glucuronide [cytosol]

769. Morphine 6-Glucuronide diffusion extracellular to periplasm (MRPHN_6GLCtex)
   Morphine 6-Glucuronide [extracellular space] <-> Morphine 6-Glucuronide [periplasm]

770. Glucuronate transport in via proton symport Morphine 6-Glucuronide, periplasmatic (MRPHN_6GLCt2pp)
   H+ [periplasm] + Morphine 6-Glucuronide [periplasm] -> H+ [cytosol] + Morphine 6-Glucuronide [cytosol]

771. beta-glucuronidase reaction product export Morphine, periplasmatic (MRPHNtepp)
   Morphine [cytosol] -> Morphine [periplasm]

772. Morphine diffusion extracellular to periplasm (MRPHNtex)
   Morphine [extracellular space] <-> Morphine [periplasm]

773. methanesulfonate diffusion extracellular to periplasm (MSO3tex)
   methanesulfonate [extracellular space] <-> methanesulfonate [periplasm]

774. methanesulfonate transport via ABC system (periplasm), periplasmatic (MSO3abcpp)
   ATP [cytosol] + H2O [cytosol] + methanesulfonate [periplasm] -> ADP [cytosol] + H+ [cytosol] + methanesulfonate [cytosol] + phosphate [cytosol]

775. Transport of Thf, Extracellular , periplasmatic (MTHFTepp)
   5-Methyltetrahydrofolate [cytosol] -> 5-Methyltetrahydrofolate [periplasm]

776. Metronidazole Beta-D-Glucuronide diffusion extracellular to periplasm (MTZ_GLCtex)
   Metronidazole Beta-D-Glucuronide [extracellular space] <-> Metronidazole Beta-D-Glucuronide [periplasm]

777. Glucuronate transport in via proton symport Metronidazole Beta-D-Glucuronide, periplasmatic (MTZ_GLCt2pp)
   H+ [periplasm] + Metronidazole Beta-D-Glucuronide [periplasm] -> H+ [cytosol] + Metronidazole Beta-D-Glucuronide [cytosol]

778. beta-glucuronidase reaction product export Metronidazole, periplasmatic (MTZtepp)
   Metronidazole [cytosol] -> Metronidazole [periplasm]

779. Metronidazole diffusion extracellular to periplasm (MTZtex)
   Metronidazole [extracellular space] <-> Metronidazole [periplasm]

780. Sodium diffusion extracellular to periplasm (NA1tex)
   Sodium [extracellular space] <-> Sodium [periplasm]

781. Nicotinic acid transport by proton symport reversible, periplasmatic (NACt2rpp)
   H+ [cytosol] + Nicotinate [cytosol] <-> H+ [periplasm] + Nicotinate [periplasm]

782. Nicotinate diffusion extracellular to periplasm (NACtex)
   Nicotinate [extracellular space] <-> Nicotinate [periplasm]

783. Sodium Proton Antiporter (H:Na Is 1:1), periplasmatic (NAt3_1pp)
   H+ [periplasm] + Sodium [cytosol] <-> H+ [cytosol] + Sodium [periplasm]

784. Nicotinamide transport by proton symport reversible, periplasmatic (NCAMt2rpp)
   H+ [cytosol] + Nicotinamide [cytosol] <-> H+ [periplasm] + Nicotinamide [periplasm]

785. Nicotinamide diffusion extracellular to periplasm (NCAMtex)
   Nicotinamide [extracellular space] <-> Nicotinamide [periplasm]

786. Transport of Ammonium ion, periplasmatic (NH4tbpp)
   Ammonium [periplasm] <-> Ammonium [cytosol]

787. Ammonium diffusion extracellular to periplasm (NH4tex)
   Ammonium [extracellular space] <-> Ammonium [periplasm]

788. NMN diffusion extracellular to periplasm (NMNtex)
   NMN [extracellular space] <-> NMN [periplasm]

789. NMN permease, periplasmatic (NMNPpp)
   NMN [periplasm] -> NMN [cytosol]

790. Nitrite diffusion extracellular to periplasm (NO2tex)
   Nitrite [extracellular space] <-> Nitrite [periplasm]

791. nitrite transport in via proton symport, irreversible, periplasmatic (NO2t2pp)
   H+ [periplasm] + Nitrite [periplasm] -> H+ [cytosol] + Nitrite [cytosol]

792. nitrate transport in via nitrite antiport, periplasmatic (NO3t7pp)
   Nitrite [cytosol] + Nitrate [periplasm] -> Nitrite [periplasm] + Nitrate [cytosol]

793. Nitrate diffusion extracellular to periplasm (NO3tex)
   Nitrate [extracellular space] <-> Nitrate [periplasm]

794. nitrate transport via ABC system, periplasmatic (NO3abcpp), EC 3.6.3.26
   ATP [cytosol] + H2O [cytosol] + Nitrate [periplasm] -> ADP [cytosol] + H+ [cytosol] + Nitrate [cytosol] + phosphate [cytosol]

795. nitrate transport in via proton symport, periplasmatic (NO3t2pp)
   H+ [periplasm] + Nitrate [periplasm] -> H+ [cytosol] + Nitrate [cytosol]

796. Nisoldipine (M5) Glucuronide diffusion extracellular to periplasm (NSLDP_M5_GLCtex)
   Nisoldipine (M5) Glucuronide [extracellular space] <-> Nisoldipine (M5) Glucuronide [periplasm]

797. Glucuronate transport in via proton symport Nisoldipine (M5) Glucuronide, periplasmatic (NSLDP_M5_GLCt2pp)
   H+ [periplasm] + Nisoldipine (M5) Glucuronide [periplasm] -> H+ [cytosol] + Nisoldipine (M5) Glucuronide [cytosol]

798. beta-glucuronidase reaction product export Nisoldipine (M5), periplasmatic (NSLDP_M5tepp)
   Nisoldipine (M5) [cytosol] -> Nisoldipine (M5) [periplasm]

799. Nisoldipine (M5) diffusion extracellular to periplasm (NSLDP_M5tex)
   Nisoldipine (M5) [extracellular space] <-> Nisoldipine (M5) [periplasm]

800. Norverapamil Glucuronide diffusion extracellular to periplasm (NVERP_GLCtex)
   Norverapamil Glucuronide [extracellular space] <-> Norverapamil Glucuronide [periplasm]

801. Glucuronate transport in via proton symport Norverapamil Glucuronide, periplasmatic (NVERP_GLCt2pp)
   H+ [periplasm] + Norverapamil Glucuronide [periplasm] -> H+ [cytosol] + Norverapamil Glucuronide [cytosol]

802. Norverapamil diffusion extracellular to periplasm (NVERPtex)
   Norverapamil [extracellular space] <-> Norverapamil [periplasm]

803. N-Hydroxylated Phenacetin Glucuronide diffusion extracellular to periplasm (N_OH_PHTN_GLCtex)
   N-Hydroxylated Phenacetin Glucuronide [extracellular space] <-> N-Hydroxylated Phenacetin Glucuronide [periplasm]

804. Glucuronate transport in via proton symport N-Hydroxylated Phenacetin Glucuronide, periplasmatic (N_OH_PHTN_GLCt2pp)
   N-Hydroxylated Phenacetin Glucuronide [periplasm] + H+ [periplasm] -> N-Hydroxylated Phenacetin Glucuronide [cytosol] + H+ [cytosol]

805. beta-glucuronidase reaction product export N-Hydroxylated Phenacetin, periplasmatic (N_OH_PHTNtepp)
   N-Hydroxylated Phenacetin [cytosol] -> N-Hydroxylated Phenacetin [periplasm]

806. N-Hydroxylated Phenacetin diffusion extracellular to periplasm (N_OH_PHTNtex)
   N-Hydroxylated Phenacetin [extracellular space] <-> N-Hydroxylated Phenacetin [periplasm]

807. O2 transport in via diffusion, periplasmatic (O2t5ipp)
   O2 [periplasm] -> O2 [cytosol]

808. O2 diffusion extracellular to periplasm (O2tex)
   O2 [extracellular space] <-> O2 [periplasm]

809. octadecanoate (n-C18:0) diffusion extracellular to periplasm (OCDCAtex)
   octadecanoate (n-C18:0) [extracellular space] <-> octadecanoate (n-C18:0) [periplasm]

810. Octadecanoate transport via proton symport, periplasmatic (OCDCAt2pp)
   H+ [periplasm] + octadecanoate (n-C18:0) [periplasm] -> H+ [cytosol] + octadecanoate (n-C18:0) [cytosol]

811. O-Desmethylepigalantamine Glucuronide diffusion extracellular to periplasm (ODSM_EGLTMN_GLCtex)
   O-Desmethylepigalantamine Glucuronide [extracellular space] <-> O-Desmethylepigalantamine Glucuronide [periplasm]

812. Glucuronate transport in via proton symport O-Desmethylepigalantamine Glucuronide, periplasmatic (ODSM_EGLTMN_GLCt2pp)
   H+ [periplasm] + O-Desmethylepigalantamine Glucuronide [periplasm] -> H+ [cytosol] + O-Desmethylepigalantamine Glucuronide [cytosol]

813. beta-glucuronidase reaction product export O-Desmethylepigalantamine, periplasmatic (ODSM_EGLTMNtepp)
   O-Desmethylepigalantamine [cytosol] -> O-Desmethylepigalantamine [periplasm]

814. O-Desmethylepigalantamine diffusion extracellular to periplasm (ODSM_EGLTMNtex)
   O-Desmethylepigalantamine [extracellular space] <-> O-Desmethylepigalantamine [periplasm]

815. O-Desmethylgalantamine Glucuronide diffusion extracellular to periplasm (ODSM_GLTMN_GLCtex)
   O-Desmethylgalantamine Glucuronide [extracellular space] <-> O-Desmethylgalantamine Glucuronide [periplasm]

816. Glucuronate transport in via proton symport O-Desmethylgalantamine Glucuronide, periplasmatic (ODSM_GLTMN_GLCt2pp)
   H+ [periplasm] + O-Desmethylgalantamine Glucuronide [periplasm] -> H+ [cytosol] + O-Desmethylgalantamine Glucuronide [cytosol]

817. beta-glucuronidase reaction product export O-Desmethylgalantamine, periplasmatic (ODSM_GLTMNtepp)
   O-Desmethylgalantamine [cytosol] -> O-Desmethylgalantamine [periplasm]

818. O-Desmethylgalantamine diffusion extracellular to periplasm (ODSM_GLTMNtex)
   O-Desmethylgalantamine [extracellular space] <-> O-Desmethylgalantamine [periplasm]

819. Etravarine Monohydroxylated Glucuronide (M7) diffusion extracellular to periplasm (OH_ETR_GLCtex)
   Etravarine Monohydroxylated Glucuronide (M7) [extracellular space] <-> Etravarine Monohydroxylated Glucuronide (M7) [periplasm]

820. Glucuronate transport in via proton symport Etravarine Monohydroxylated Glucuronide (M7), periplasmatic (OH_ETR_GLCt2pp)
   H+ [periplasm] + Etravarine Monohydroxylated Glucuronide (M7) [periplasm] -> H+ [cytosol] + Etravarine Monohydroxylated Glucuronide (M7) [cytosol]

821. beta-glucuronidase reaction product export Etravarine Monohydroxylated (M1  M2  M3), periplasmatic (OH_ETRtepp)
   Etravarine Monohydroxylated (M1, M2, M3) [cytosol] -> Etravarine Monohydroxylated (M1, M2, M3) [periplasm]

822. Etravarine Monohydroxylated (M1, M2, M3) diffusion extracellular to periplasm (OH_ETRtex)
   Etravarine Monohydroxylated (M1, M2, M3) [extracellular space] <-> Etravarine Monohydroxylated (M1, M2, M3) [periplasm]

823. Phenobarbital O-Glucuronide diffusion extracellular to periplasm (OH_PBL_GLCtex)
   Phenobarbital O-Glucuronide [extracellular space] <-> Phenobarbital O-Glucuronide [periplasm]

824. Glucuronate transport in via proton symport Phenobarbital O-Glucuronide, periplasmatic (OH_PBL_GLCt2pp)
   H+ [periplasm] + Phenobarbital O-Glucuronide [periplasm] -> H+ [cytosol] + Phenobarbital O-Glucuronide [cytosol]

825. beta-glucuronidase reaction product export P-Hydroxyphenobarbital, periplasmatic (OH_PBLtepp)
   P-Hydroxyphenobarbital [cytosol] -> P-Hydroxyphenobarbital [periplasm]

826. P-Hydroxyphenobarbital diffusion extracellular to periplasm (OH_PBLtex)
   P-Hydroxyphenobarbital [extracellular space] <-> P-Hydroxyphenobarbital [periplasm]

827. Oxalate secretion by diffusion, periplasmatic (OXAtepp)
   oxalate(2-) [cytosol] -> oxalate(2-) [periplasm]

828. oxalate(2-) diffusion extracellular to periplasm (OXAtex)
   oxalate(2-) [extracellular space] <-> oxalate(2-) [periplasm]

829. phenylacetate diffusion extracellular to periplasm (PACtex)
   phenylacetate [extracellular space] <-> phenylacetate [periplasm]

830. phenylacetate transport in via proton symporter, periplasmatic (PACt2rpp)
   H+ [periplasm] + phenylacetate [periplasm] <-> H+ [cytosol] + phenylacetate [cytosol]

831. Lead diffusion extracellular to periplasm (PBtex)
   Lead [extracellular space] <-> Lead [periplasm]

832. Lead (Pb+2) ABC transporter, periplasmatic (PBtpp)
   ATP [cytosol] + H2O [cytosol] + Lead [cytosol] -> ADP [cytosol] + H+ [cytosol] + Lead [periplasm] + phosphate [cytosol]

833. p-Cresol diffusion extracellular to periplasm (PCRESOLtex)
   p-Cresol [extracellular space] <-> p-Cresol [periplasm]

834. p-cresol transport via proton symport, periplasmatic (PCRESOLt2rpp)
   H+ [periplasm] + p-Cresol [periplasm] <-> H+ [cytosol] + p-Cresol [cytosol]

835. Protoheme diffusion extracellular to periplasm (PHEMEtex)
   Protoheme [extracellular space] <-> Protoheme [periplasm]

836. Heme transport via ABC system, periplasmatic (HEMEtipp)
   ATP [cytosol] + H2O [cytosol] + Protoheme [periplasm] -> ADP [cytosol] + H+ [cytosol] + Protoheme [cytosol] + phosphate [cytosol]

837. L-phenylalanine diffusion extracellular to periplasm (PHE_Ltex)
   L-phenylalanine [extracellular space] <-> L-phenylalanine [periplasm]

838. L-phenylalanine transport via proton symport, periplasmatic (PHEt2pp)
   H+ [periplasm] + L-phenylalanine [periplasm] -> H+ [cytosol] + L-phenylalanine [cytosol]

839. Transport of L-Phenylalanine  via Diffusion, periplasmatic (PHEtecpp)
   L-phenylalanine [periplasm] <-> L-phenylalanine [cytosol]

840. 3-(3-Hydroxyphenyl)Propionate Glucuronide diffusion extracellular to periplasm (PHPPA_GLCtex)
   3-(3-Hydroxyphenyl)Propionate Glucuronide [extracellular space] <-> 3-(3-Hydroxyphenyl)Propionate Glucuronide [periplasm]

841. Glucuronate transport in via proton symport 3-(3-Hydroxyphenyl)Propionate Glucuronide, periplasmatic (PHPPA_GLCt2pp)
   H+ [periplasm] + 3-(3-Hydroxyphenyl)Propionate Glucuronide [periplasm] -> H+ [cytosol] + 3-(3-Hydroxyphenyl)Propionate Glucuronide [cytosol]

842. beta-glucuronidase reaction product export 3-(3-hydroxyphenyl)propionate, periplasmatic (PHPPAtepp)
   p-hydroxyphenylpropionic acid [cytosol] -> p-hydroxyphenylpropionic acid [periplasm]

843. p-hydroxyphenylpropionic acid diffusion extracellular to periplasm (PHPPAtex)
   p-hydroxyphenylpropionic acid [extracellular space] <-> p-hydroxyphenylpropionic acid [periplasm]

844. Phenacetin Glucuronide diffusion extracellular to periplasm (PHTN_GLCtex)
   Phenacetin Glucuronide [extracellular space] <-> Phenacetin Glucuronide [periplasm]

845. Glucuronate transport in via proton symport Phenacetin Glucuronide, periplasmatic (PHTN_GLCt2pp)
   H+ [periplasm] + Phenacetin Glucuronide [periplasm] -> H+ [cytosol] + Phenacetin Glucuronide [cytosol]

846. Pimelate diffusion extracellular to periplasm (PIMEtex)
   Pimelate [extracellular space] <-> Pimelate [periplasm]

847. pimelate transport via diffusion, reversible, periplasmatic (PIMEtrpp)
   Pimelate [periplasm] <-> Pimelate [cytosol]

848. phosphate transport via ABC system, periplasmatic (PIabcpp)
   ATP [cytosol] + H2O [cytosol] + phosphate [periplasm] -> ADP [cytosol] + H+ [cytosol] + 2 phosphate [cytosol]

849. PIt6b irreversible, periplasmatic (PIt6bipp)
   H+ [periplasm] + phosphate [periplasm] -> H+ [cytosol] + phosphate [cytosol]

850. PIt7ir, periplasmatic (PIt7irpp)
   3 Sodium [periplasm] + phosphate [periplasm] -> 3 Sodium [cytosol] + phosphate [cytosol]

851. hydrogenphosphate diffusion extracellular to periplasm (PItex)
   phosphate [extracellular space] <-> phosphate [periplasm]

852. (R)-Pantothenate diffusion extracellular to periplasm (PNTO_Rtex)
   (R)-Pantothenate [extracellular space] <-> (R)-Pantothenate [periplasm]

853. Pantothenate sodium symporter, periplasmatic (PNTOt4pp)
   Sodium [periplasm] + (R)-Pantothenate [periplasm] -> Sodium [cytosol] + (R)-Pantothenate [cytosol]

854. Propionate transport via proton symport reversible, periplasmatic (PPAt2rpp)
   H+ [cytosol] + Propionate [cytosol] <-> H+ [periplasm] + Propionate [periplasm]

855. propionate diffusion extracellular to periplasm (PPAtex)
   Propionate [extracellular space] <-> Propionate [periplasm]

856. Diphosphate exporter, periplasmatic (PPItepp)
   Diphosphate [cytosol] -> Diphosphate [periplasm]

857. Diphosphate diffusion extracellular to periplasm (PPItex)
   Diphosphate [extracellular space] <-> Diphosphate [periplasm]

858. Phenylpropanoate diffusion extracellular to periplasm (PPPNtex)
   Phenylpropanoate [extracellular space] <-> Phenylpropanoate [periplasm]

859. 3-phenylpropionate transport via proton symport, reversible, periplasmatic (PPPNt2rpp)
   H+ [periplasm] + Phenylpropanoate [periplasm] <-> H+ [cytosol] + Phenylpropanoate [cytosol]

860. Probenecid Acyl Beta-D-Glucuronide diffusion extracellular to periplasm (PROB_GLCtex)
   Probenecid Acyl Beta-D-Glucuronide [extracellular space] <-> Probenecid Acyl Beta-D-Glucuronide [periplasm]

861. Glucuronate transport in via proton symport Probenecid Acyl Beta-D-Glucuronide, periplasmatic (PROB_GLCt2pp)
   H+ [periplasm] + Probenecid Acyl Beta-D-Glucuronide [periplasm] -> H+ [cytosol] + Probenecid Acyl Beta-D-Glucuronide [cytosol]

862. beta-glucuronidase reaction product export Probenecid, periplasmatic (PROBtepp)
   Probenecid [cytosol] -> Probenecid [periplasm]

863. Probenecid diffusion extracellular to periplasm (PROBtex)
   Probenecid [extracellular space] <-> Probenecid [periplasm]

864. Prontosil Glucuronide diffusion extracellular to periplasm (PRONT_GLCtex)
   Prontosil Glucuronide [extracellular space] <-> Prontosil Glucuronide [periplasm]

865. Glucuronate transport in via proton symport Prontosil Glucuronide, periplasmatic (PRONT_GLCt2pp)
   H+ [periplasm] + Prontosil Glucuronide [periplasm] -> H+ [cytosol] + Prontosil Glucuronide [cytosol]

866. beta-glucuronidase reaction product export Prontosil, periplasmatic (PRONTtepp)
   Prontosil [cytosol] -> Prontosil [periplasm]

867. Prontosil diffusion extracellular to periplasm (PRONTtex)
   Prontosil [extracellular space] <-> Prontosil [periplasm]

868. Propranolol Glucuronide diffusion extracellular to periplasm (PROPL_GLCtex)
   Propranolol Glucuronide [extracellular space] <-> Propranolol Glucuronide [periplasm]

869. Glucuronate transport in via proton symport Propranolol Glucuronide, periplasmatic (PROPL_GLCt2pp)
   H+ [periplasm] + Propranolol Glucuronide [periplasm] -> H+ [cytosol] + Propranolol Glucuronide [cytosol]

870. beta-glucuronidase reaction product export Propranolol, periplasmatic (PROPLtepp)
   Propranolol [cytosol] -> Propranolol [periplasm]

871. Propranolol diffusion extracellular to periplasm (PROPLtex)
   Propranolol [extracellular space] <-> Propranolol [periplasm]

872. L-proline diffusion extracellular to periplasm (PRO_Ltex)
   L-proline [extracellular space] <-> L-proline [periplasm]

873. Transport of Proline via Pat4, periplasmatic (PROPAT4tepp)
   L-proline [periplasm] <-> L-proline [cytosol]

874. L-proline transport via ABC system, periplasmatic (PROabcpp)
   ATP [cytosol] + H2O [cytosol] + L-proline [periplasm] -> ADP [cytosol] + H+ [cytosol] + phosphate [cytosol] + L-proline [cytosol]

875. L proline transport in via proton symport, periplasmatic (PROt2pp)
   H+ [periplasm] + L-proline [periplasm] -> H+ [cytosol] + L-proline [cytosol]

876. Na+/Proline-L Symporter, periplasmatic (PROt4pp)
   Sodium [periplasm] + L-proline [periplasm] -> Sodium [cytosol] + L-proline [cytosol]

877. Paroxetine Mii Glucuronide diffusion extracellular to periplasm (PRX_MII_GLCtex)
   Paroxetine Mii Glucuronide [extracellular space] <-> Paroxetine Mii Glucuronide [periplasm]

878. Glucuronate transport in via proton symport Paroxetine Mii Glucuronide, periplasmatic (PRX_MII_GLCt2pp)
   H+ [periplasm] + Paroxetine Mii Glucuronide [periplasm] -> H+ [cytosol] + Paroxetine Mii Glucuronide [cytosol]

879. beta-glucuronidase reaction product export Paroxetine Mii, periplasmatic (PRX_MIItepp)
   Paroxetine Mii [cytosol] -> Paroxetine Mii [periplasm]

880. Paroxetine Mii diffusion extracellular to periplasm (PRX_MIItex)
   Paroxetine Mii [extracellular space] <-> Paroxetine Mii [periplasm]

881. Paroxetine Mi Glucuronide diffusion extracellular to periplasm (PRX_MI_GLCtex)
   Paroxetine Mi Glucuronide [extracellular space] <-> Paroxetine Mi Glucuronide [periplasm]

882. Glucuronate transport in via proton symport Paroxetine Mi Glucuronide, periplasmatic (PRX_MI_GLCt2pp)
   H+ [periplasm] + Paroxetine Mi Glucuronide [periplasm] -> H+ [cytosol] + Paroxetine Mi Glucuronide [cytosol]

883. beta-glucuronidase reaction product export Paroxetine Mi, periplasmatic (PRX_MItepp)
   Paroxetine Mi [cytosol] -> Paroxetine Mi [periplasm]

884. Paroxetine Mi diffusion extracellular to periplasm (PRX_MItex)
   Paroxetine Mi [extracellular space] <-> Paroxetine Mi [periplasm]

885. pitavastatin-glucuronide diffusion extracellular to periplasm (PTVSTGLUCtex)
   pitavastatin-glucuronide [extracellular space] <-> pitavastatin-glucuronide [periplasm]

886. Glucuronate transport in via proton symport pitavastatin-glucuronide, periplasmatic (PTVSTGLUCt2pp)
   H+ [periplasm] + pitavastatin-glucuronide [periplasm] -> H+ [cytosol] + pitavastatin-glucuronide [cytosol]

887. beta-glucuronidase reaction product export pitavastatin, periplasmatic (PTVSTtepp)
   pitavastatin [cytosol] -> pitavastatin [periplasm]

888. pitavastatin diffusion extracellular to periplasm (PTVSTtex)
   pitavastatin [extracellular space] <-> pitavastatin [periplasm]

889. pravastatin glucuronide diffusion extracellular to periplasm (PVSGLUCtex)
   pravastatin glucuronide [extracellular space] <-> pravastatin glucuronide [periplasm]

890. Glucuronate transport in via proton symport pravastatin glucuronide, periplasmatic (PVSGLUCt2pp)
   H+ [periplasm] + pravastatin glucuronide [periplasm] -> H+ [cytosol] + pravastatin glucuronide [cytosol]

891. beta-glucuronidase reaction product export pravastatin, periplasmatic (PVStepp)
   pravastatin [cytosol] -> pravastatin [periplasm]

892. pravastatin diffusion extracellular to periplasm (PVStex)
   pravastatin [extracellular space] <-> pravastatin [periplasm]

893. Pyridoxamine diffusion extracellular to periplasm (PYDAMtex)
   Pyridoxamine [extracellular space] <-> Pyridoxamine [periplasm]

894. Pyridoxamine transport via ECF transporter, periplasmatic (PYDAMabcpp)
   ATP [cytosol] + H2O [cytosol] + Pyridoxamine [periplasm] -> ADP [cytosol] + H+ [cytosol] + phosphate [cytosol] + Pyridoxamine [cytosol]

895. Pyridoxine diffusion extracellular to periplasm (PYDXNtex)
   Pyridoxine [extracellular space] <-> Pyridoxine [periplasm]

896. Pyridoxine transport via ECF transporter, periplasmatic (PYDXNabcpp)
   ATP [cytosol] + H2O [cytosol] + Pyridoxine [periplasm] -> ADP [cytosol] + H+ [cytosol] + phosphate [cytosol] + Pyridoxine [cytosol]

897. Pyridoxal diffusion extracellular to periplasm (PYDXtex)
   Pyridoxal [extracellular space] <-> Pyridoxal [periplasm]

898. Pyridoxal transport via ECF transporter, periplasmatic (PYDXabcpp)
   ATP [cytosol] + H2O [cytosol] + Pyridoxal [periplasm] -> ADP [cytosol] + H+ [cytosol] + phosphate [cytosol] + Pyridoxal [cytosol]

899. Lactam N-Glucuronide Of R406 diffusion extracellular to periplasm (R406_GLCtex)
   Lactam N-Glucuronide Of R406 [extracellular space] <-> Lactam N-Glucuronide Of R406 [periplasm]

900. Glucuronate transport in via proton symport Lactam N-Glucuronide Of R406, periplasmatic (R406_GLCt2pp)
   H+ [periplasm] + Lactam N-Glucuronide Of R406 [periplasm] -> H+ [cytosol] + Lactam N-Glucuronide Of R406 [cytosol]

901. beta-glucuronidase reaction product export R406, periplasmatic (R406tepp)
   R406 [cytosol] -> R406 [periplasm]

902. R406 diffusion extracellular to periplasm (R406tex)
   R406 [extracellular space] <-> R406 [periplasm]

903. Glucuronide R529 diffusion extracellular to periplasm (R529_GLCtex)
   Glucuronide R529 [extracellular space] <-> Glucuronide R529 [periplasm]

904. Glucuronate transport in via proton symport Glucuronide R529, periplasmatic (R529_GLCt2pp)
   H+ [periplasm] + Glucuronide R529 [periplasm] -> H+ [cytosol] + Glucuronide R529 [cytosol]

905. beta-glucuronidase reaction product export R529, periplasmatic (R529tepp)
   R529 [cytosol] -> R529 [periplasm]

906. R529 diffusion extracellular to periplasm (R529tex)
   R529 [extracellular space] <-> R529 [periplasm]

907. R788 (Fostamatinib) diffusion extracellular to periplasm (R788tex)
   R788 (Fostamatinib) [extracellular space] <-> R788 (Fostamatinib) [periplasm]

908. regorafenib-N-?î?Ö-glucuronide diffusion extracellular to periplasm (REGFNB_GLCtex)
   regorafenib-N-ß-glucuronide [extracellular space] <-> regorafenib-N-ß-glucuronide [periplasm]

909. Glucuronate transport in via proton symport regorafenib-glucuronide, periplasmatic (REGFNB_GLCt2pp)
   H+ [periplasm] + regorafenib-N-ß-glucuronide [periplasm] -> H+ [cytosol] + regorafenib-N-ß-glucuronide [cytosol]

910. beta-glucuronidase reaction product export regorafenib, periplasmatic (REGFNBtepp)
   Regorafenib [cytosol] -> Regorafenib [periplasm]

911. Regorafenib diffusion extracellular to periplasm (REGFNBtex)
   Regorafenib [extracellular space] <-> Regorafenib [periplasm]

912. Repaglinide Acyl-Beta-D-Glucuronide diffusion extracellular to periplasm (REP_GLCtex)
   Repaglinide Acyl-Beta-D-Glucuronide [extracellular space] <-> Repaglinide Acyl-Beta-D-Glucuronide [periplasm]

913. Glucuronate transport in via proton symport Repaglinide Acyl-Beta-D-Glucuronide, periplasmatic (REP_GLCt2pp)
   H+ [periplasm] + Repaglinide Acyl-Beta-D-Glucuronide [periplasm] -> H+ [cytosol] + Repaglinide Acyl-Beta-D-Glucuronide [cytosol]

914. beta-glucuronidase reaction product export Repaglinide, periplasmatic (REPtepp)
   Repaglinide [cytosol] -> Repaglinide [periplasm]

915. Repaglinide diffusion extracellular to periplasm (REPtex)
   Repaglinide [extracellular space] <-> Repaglinide [periplasm]

916. Riboflavin diffusion extracellular to periplasm (RIBFLVtex)
   Riboflavin [extracellular space] <-> Riboflavin [periplasm]

917. riboflavin transport in via proton symport reversible, periplasmatic (RIBFLVt2rpp)
   H+ [periplasm] + Riboflavin [periplasm] <-> H+ [cytosol] + Riboflavin [cytosol]

918. D-ribose diffusion extracellular to periplasm (RIB_Dtex)
   D-ribose [extracellular space] <-> D-ribose [periplasm]

919. D-ribose transport via ABC system, periplasmatic (RIBabcpp), EC 3.6.3.17
   ATP [cytosol] + H2O [cytosol] + D-ribose [periplasm] -> ADP [cytosol] + H+ [cytosol] + phosphate [cytosol] + D-ribose [cytosol]

920. D-ribose transport out via ABC system, periplasmatic (RIBABCtepp)
   ATP [cytosol] + H2O [cytosol] + D-ribose [cytosol] -> ADP [cytosol] + H+ [cytosol] + phosphate [cytosol] + D-ribose [periplasm]

921. L-Rhamnose diffusion extracellular to periplasm (RMNtex)
   L-Rhamnose [extracellular space] <-> L-Rhamnose [periplasm]

922. L-rhamnose transport via proton symport, periplasmatic (RMNt2pp)
   H+ [periplasm] + L-Rhamnose [periplasm] <-> H+ [cytosol] + L-Rhamnose [cytosol]

923. SKF 104557 Carbamyl Glucuronide diffusion extracellular to periplasm (RPN_104557_CB_GLCtex)
   SKF 104557 Carbamyl Glucuronide [extracellular space] <-> SKF 104557 Carbamyl Glucuronide [periplasm]

924. Glucuronate transport in via proton symport SKF 104557 Carbamyl Glucuronide, periplasmatic (RPN_104557_CB_GLCt2pp)
   H+ [periplasm] + SKF 104557 Carbamyl Glucuronide [periplasm] -> H+ [cytosol] + SKF 104557 Carbamyl Glucuronide [cytosol]

925. beta-glucuronidase reaction product export SKF 104557  (N-Despropyl Ropinirole), periplasmatic (RPN_104557tepp)
   SKF 104557 (N-Despropyl Ropinirole) [cytosol] -> SKF 104557 (N-Despropyl Ropinirole) [periplasm]

926. SKF 104557  (N-Despropyl Ropinirole) diffusion extracellular to periplasm (RPN_104557tex)
   SKF 104557 (N-Despropyl Ropinirole) [extracellular space] <-> SKF 104557 (N-Despropyl Ropinirole) [periplasm]

927. SKF 96990 Glucuronide diffusion extracellular to periplasm (RPN_96990_GLCtex)
   SKF 96990 Glucuronide [extracellular space] <-> SKF 96990 Glucuronide [periplasm]

928. Glucuronate transport in via proton symport SKF 96990 Glucuronide, periplasmatic (RPN_96990_GLCt2pp)
   H+ [periplasm] + SKF 96990 Glucuronide [periplasm] -> H+ [cytosol] + SKF 96990 Glucuronide [cytosol]

929. beta-glucuronidase reaction product export SKF 96990, periplasmatic (RPN_96990tepp)
   SKF 96990 [cytosol] -> SKF 96990 [periplasm]

930. SKF 96990 diffusion extracellular to periplasm (RPN_96990tex)
   SKF 96990 [extracellular space] <-> SKF 96990 [periplasm]

931. SKF 89124 Glucuronide diffusion extracellular to periplasm (RPN_OH_GLCtex)
   SKF 89124 Glucuronide [extracellular space] <-> SKF 89124 Glucuronide [periplasm]

932. Glucuronate transport in via proton symport SKF 89124 Glucuronide, periplasmatic (RPN_OH_GLCt2pp)
   H+ [periplasm] + SKF 89124 Glucuronide [periplasm] -> H+ [cytosol] + SKF 89124 Glucuronide [cytosol]

933. beta-glucuronidase reaction product export Hydroxy Ropinirole, periplasmatic (RPN_OHtepp)
   Hydroxy Ropinirole [cytosol] -> Hydroxy Ropinirole [periplasm]

934. Hydroxy Ropinirole diffusion extracellular to periplasm (RPN_OHtex)
   Hydroxy Ropinirole [extracellular space] <-> Hydroxy Ropinirole [periplasm]

935. rosuvastatin-glucuronide diffusion extracellular to periplasm (RSVGLUCtex)
   rosuvastatin-glucuronide [extracellular space] <-> rosuvastatin-glucuronide [periplasm]

936. Glucuronate transport in via proton symport rosuvastatin-glucuronide, periplasmatic (RSVGLUCt2pp)
   H+ [periplasm] + rosuvastatin-glucuronide [periplasm] -> H+ [cytosol] + rosuvastatin-glucuronide [cytosol]

937. beta-glucuronidase reaction product export rosuvastatin, periplasmatic (RSVtepp)
   rosuvastatin [cytosol] -> rosuvastatin [periplasm]

938. rosuvastatin diffusion extracellular to periplasm (RSVtex)
   rosuvastatin [extracellular space] <-> rosuvastatin [periplasm]

939. R-6-Hydroxywarfarin Glucuronate diffusion extracellular to periplasm (R_6OH_WARF_GLCtex)
   R-6-Hydroxywarfarin Glucuronate [extracellular space] <-> R-6-Hydroxywarfarin Glucuronate [periplasm]

940. Glucuronate transport in via proton symport R-6-Hydroxywarfarin Glucuronate, periplasmatic (R_6OH_WARF_GLCt2pp)
   R-6-Hydroxywarfarin Glucuronate [periplasm] + H+ [periplasm] -> R-6-Hydroxywarfarin Glucuronate [cytosol] + H+ [cytosol]

941. beta-glucuronidase reaction product export R-6-Hydroxywarfarin, periplasmatic (R_6OH_WARFtepp)
   R-6-Hydroxywarfarin [cytosol] -> R-6-Hydroxywarfarin [periplasm]

942. R-6-Hydroxywarfarin diffusion extracellular to periplasm (R_6OH_WARFtex)
   R-6-Hydroxywarfarin [extracellular space] <-> R-6-Hydroxywarfarin [periplasm]

943. R-7-Hydroxy Warfarin Glucuronate diffusion extracellular to periplasm (R_7OH_WARF_GLCtex)
   R-7-Hydroxy Warfarin Glucuronate [extracellular space] <-> R-7-Hydroxy Warfarin Glucuronate [periplasm]

944. Glucuronate transport in via proton symport R-7-Hydroxy Warfarin Glucuronate, periplasmatic (R_7OH_WARF_GLCt2pp)
   R-7-Hydroxy Warfarin Glucuronate [periplasm] + H+ [periplasm] -> R-7-Hydroxy Warfarin Glucuronate [cytosol] + H+ [cytosol]

945. beta-glucuronidase reaction product export R-7-Hydroxywarfarin, periplasmatic (R_7OH_WARFtepp)
   R-7-Hydroxywarfarin [cytosol] -> R-7-Hydroxywarfarin [periplasm]

946. R-7-Hydroxywarfarin diffusion extracellular to periplasm (R_7OH_WARFtex)
   R-7-Hydroxywarfarin [extracellular space] <-> R-7-Hydroxywarfarin [periplasm]

947. R-8-Hydroxywarfarin Glucuronate diffusion extracellular to periplasm (R_8OH_WARF_GLCtex)
   R-8-Hydroxywarfarin Glucuronate [extracellular space] <-> R-8-Hydroxywarfarin Glucuronate [periplasm]

948. Glucuronate transport in via proton symport R-8-Hydroxywarfarin Glucuronate, periplasmatic (R_8OH_WARF_GLCt2pp)
   R-8-Hydroxywarfarin Glucuronate [periplasm] + H+ [periplasm] -> R-8-Hydroxywarfarin Glucuronate [cytosol] + H+ [cytosol]

949. beta-glucuronidase reaction product export R-8-Hydroxywarfarin, periplasmatic (R_8OH_WARFtepp)
   R-8-Hydroxywarfarin [cytosol] -> R-8-Hydroxywarfarin [periplasm]

950. R-8-Hydroxywarfarin diffusion extracellular to periplasm (R_8OH_WARFtex)
   R-8-Hydroxywarfarin [extracellular space] <-> R-8-Hydroxywarfarin [periplasm]

951. Salicin diffusion extracellular to periplasm (SALCNtex)
   Salicin [extracellular space] <-> Salicin [periplasm]

952. salicin transport via PEP:Pyr PTS, periplasmatic (SALCptspp)
   Phosphoenolpyruvate [cytosol] + Salicin [periplasm] -> Pyruvate [cytosol] + Salicin 6-phosphate [cytosol]

953. D-glucitol diffusion extracellular to periplasm (SBT_Dtex)
   D-glucitol [extracellular space] <-> D-glucitol [periplasm]

954. D sorbitol transport via PEPPyr PTS, periplasmatic (SBTptspp)
   Phosphoenolpyruvate [cytosol] + D-glucitol [periplasm] -> Pyruvate [cytosol] + D-Sorbitol 6-phosphate [cytosol]

955. beta-glucuronidase reaction product export Sb-611855 (Intermediate Of M3), periplasmatic (SB_611855tepp)
   Sb-611855 (Intermediate Of M3) [cytosol] -> Sb-611855 (Intermediate Of M3) [periplasm]

956. Sb-611855 (Intermediate Of M3) diffusion extracellular to periplasm (SB_611855tex)
   Sb-611855 (Intermediate Of M3) [extracellular space] <-> Sb-611855 (Intermediate Of M3) [periplasm]

957. beta-glucuronidase reaction product export Sb_Y (Intermediate Of M4), periplasmatic (SB_Ytepp)
   Sb_Y (Intermediate Of M4) [cytosol] -> Sb_Y (Intermediate Of M4) [periplasm]

958. Sb_Y (Intermediate Of M4) diffusion extracellular to periplasm (SB_Ytex)
   Sb_Y (Intermediate Of M4) [extracellular space] <-> Sb_Y (Intermediate Of M4) [periplasm]

959. SCH 488128 diffusion extracellular to periplasm (SCH_488128tex)
   SCH 488128 [extracellular space] <-> SCH 488128 [periplasm]

960. Glucuronate transport in via proton symport SCH 488128, periplasmatic (SCH_488128t2pp)
   H+ [periplasm] + SCH 488128 [periplasm] -> H+ [cytosol] + SCH 488128 [cytosol]

961. SCH 57871 Glucuronide diffusion extracellular to periplasm (SCH_57871_GLCtex)
   SCH 57871 Glucuronide [extracellular space] <-> SCH 57871 Glucuronide [periplasm]

962. Glucuronate transport in via proton symport SCH 57871 Glucuronide, periplasmatic (SCH_57871_GLCt2pp)
   H+ [periplasm] + SCH 57871 Glucuronide [periplasm] -> H+ [cytosol] + SCH 57871 Glucuronide [cytosol]